argininebiosynthesisIII in Zea mays
Subsystem of PlantCoreMetabolism v1.3.0 (sshameer/Sorghum), a genome-scale metabolic model of Zea mays. It holds 5 reactions and 7 genes.

1. ACETYLGLUTKIN-RXN:Acetylglutamate kinase (ACETYLGLUTKIN_RXN_p), EC 2.7.2.8
   0.1 H+ + 0.1 aATP + 0.9 ATP + ACETYL-GLU → N-ACETYL-GLUTAMYL-P + 0.2 aADP + 0.8 ADP  (plastid)
   Genes: Zm00001d051359 or Zm00001d002734

2. N-ACETYLGLUTPREDUCT-RXN:N-acetyl-γ-glutamyl-phosphate reductase (N_ACETYLGLUTPREDUCT_RXN_p), EC 1.2.1.38
   H+ + N-ACETYL-GLUTAMYL-P + NADPH → NADP + Pi + CPD-469  (plastid)
   Genes: Zm00001d029162 or Zm00001d033328

3. ACETYLORNTRANSAM-RXN:Acetylornithine aminotransferase (ACETYLORNTRANSAM_RXN_p), EC 2.6.1.11
   CPD-469 + L-Glutamate → 2-KETOGLUTARATE + N-ALPHA-ACETYLORNITHINE  (plastid)
   Genes: Zm00001d035443

4. ARGSUCCINSYN-RXN:argininosuccinate synthetase (ARGSUCCINSYN_RXN_p), EC 6.3.4.5
   L-CITRULLINE + 0.1 aATP + 0.9 ATP + L-ASPARTATE → 0.55 PPi + 0.45 bPPI + 1.55 H+ + L-ARGININO-SUCCINATE + AMP  (plastid)
   Genes: Zm00001d024048

5. ARGSUCCINLYA-RXN:Argininosuccinate lyase (ARGSUCCINLYA_RXN_p), EC 4.3.2.1
   L-ARGININO-SUCCINATE → 0.07 H+ + Fumarate + 0.07 ARG + 0.93 L-Arginine  (plastid)
   Genes: Zm00001d047667